L-glutamate degradation V (via hydroxyglutarate) in an organism or community that the file does not name
Subsystem of miBC2022_Adlercreutzia_aquisgranensis_DSM108611-draft (thh32/MiMiC2), a genome-scale metabolic model of an organism or community that the file does not name. It holds 4 reactions and 4 genes.

reaction | equation | compartment | EC | gene rule | PMID
rxn00182_c0: L-Glutamate:NAD+ oxidoreductase (deaminating) | H2O + NAD + L-Glutamate ⇌ H+ + NADH + 2-Oxoglutarate + NH3 | cytosol | 1.4.1.4 | (NODE_2_length_231501_cov_405.541759_113279_114826 or NODE_7_length_156666_cov_373.657805_94286_95944) and NODE_4_length_210001_cov_364.168847_144022_142703 | -
rxn10432_c0: (S)-alpha-hydroxyglutarate dehydrogenase | NAD + (S)-2-Hydroxyglutarate ⇌ H+ + NADH + 2-Oxoglutarate | cytosol | 1.1.1.399 | NODE_4_length_210001_cov_364.168847_142506_140968 | -
rxn11732_c0: rxn11732 | NAD + 2-Hydroxyglutarate ⇌ H+ + NADH + 2-Oxoglutarate | cytosol | 1.1.1.399 | NODE_4_length_210001_cov_364.168847_142506_140968 | -
rxn15726_c0: KETOGLUTREDUCT-RXN | NAD + (R)-2-Hydroxyglutarate ⇌ H+ + NADH + 2-Oxoglutarate | cytosol | 1.1.1.399 | NODE_4_length_210001_cov_364.168847_142506_140968 | -